Zeatin biosynthesis in Streptococcus oralis SK610
Subsystem of AGORA2 Streptococcus oralis SK610, a genome-scale metabolic model of Streptococcus oralis SK610, version 2.01. It holds 3 reactions and 3 genes.

1. 2-Isopentenyl-diphosphate:ATP delta2-isopentenyltransferase (2IPDPIPT)
   ATP + Dimethylallyl diphosphate + H+ <-> Isopentenyladenosine-5-triphosphate + Diphosphate  (cytosol)
   Genes: HMPREF1115_RS08435 or WP_000230049.1

2. O-Acetyl-L-serine acetate-lyase (adding N6-substituted adenine) (ASAL)
   O-Acetyl-L-serine + trans-Zeatin <-> Acetate + H+ + Lupinate  (cytosol)
   Genes: WP_000864028.1

3. 2-Isopentenyl-diphosphate:ADP delta2-isopentenyltransferase (IPDPIPT)
   ADP + Dimethylallyl diphosphate + H+ <-> Isopnetenyladenosine-5-diphosphate + Diphosphate  (cytosol)
   Genes: WP_000230049.1 or HMPREF1115_RS08435

Genes: HMPREF1115_RS08435, WP_000230049.1, WP_000864028.1